Path2Models BMID000000142402: Tropane, piperidine and pyridine alkaloid biosynthesis
Organism: Pseudomonas putida (strain BIRD-1)
2 reactions and 3 genes.
The model assigns no subsystems; reactions are grouped by the KEGG pathway of their KEGG reaction, so a group may be only a fragment of its pathway. Arrows are two-way because the pipeline did not curate directions.

- 2-oxoglutarate + L-phenylalanine <=> keto-phenylpyruvate + L-glutamate in the intracellular. L-Phenylalanine:2-oxoglutarate aminotransferase (EC 2.6.1.1, 2.6.1.24, 2.6.1.42, 2.6.1.5, 2.6.1.57, 2.6.1.58, 2.6.1.60, 2.6.1.7, 2.6.1.9), encoded by PPUBIRD1_2203 or PPUBIRD1_3696 or PPUBIRD1_1020.
- pyruvate + L-phenylalanine <=> keto-phenylpyruvate + L-alanine zwitterion in the intracellular. L-phenylalanine:pyruvate aminotransferase (EC 2.6.1.58), encoded by PPUBIRD1_1020 or PPUBIRD1_2203 or PPUBIRD1_3696.

Genes: PPUBIRD1_2203, PPUBIRD1_3696, PPUBIRD1_1020